# Probable lipid phosphate phosphatase PPAPDC3 (gene PPAPDC3, UniProt Q8NBV4, HMDBP07322, locus 9q34.13); also called Phosphatidic acid phosphatase type 2 domain-containing protein 3 (part 2 of 11)

Organism: Homo sapiens

## Associated metabolites
PA(18:1(11Z)/20:4(5Z,8Z,11Z,14Z)-OH(16R)); PA(18:1(11Z)/20:4(5Z,8Z,11Z,14Z)-OH(17)); PA(18:1(11Z)/20:4(5Z,8Z,11Z,14Z)-OH(18R)); PA(18:1(11Z)/20:4(5Z,8Z,11Z,14Z)-OH(19S)); PA(18:1(11Z)/20:4(5Z,8Z,11Z,14Z)-OH(20)); PA(18:1(11Z)/20:4(6E,8Z,11Z,13E)-2OH(5S,15S)); PA(18:1(11Z)/20:4(6E,8Z,11Z,14Z)+=O(5)); PA(18:1(11Z)/20:4(6E,8Z,11Z,14Z)-OH(5S)); PA(18:1(11Z)/20:4(6Z,8E,10E,14Z)-2OH(5S,12R)); PA(18:1(11Z)/20:4(7E,9E,11Z,13E)-3OH(5S,6R,15S)); PA(18:1(11Z)/20:4(8Z,11Z,14Z,17Z)); PA(18:1(11Z)/20:4(8Z,11Z,14Z,17Z)-2OH(5S,6R)); PA(18:1(11Z)/20:5(5Z,8Z,10E,14Z,17Z)-OH(12)); PA(18:1(11Z)/20:5(5Z,8Z,11Z,14Z,16E)-OH(18)); PA(18:1(11Z)/20:5(5Z,8Z,11Z,14Z,16E)-OH(18R)); PA(18:1(11Z)/20:5(5Z,8Z,11Z,14Z,17Z)); PA(18:1(11Z)/20:5(6E,8Z,11Z,14Z,17Z)-OH(5)); PA(18:1(11Z)/20:5(7Z,9Z,11E,13E,17Z)-3OH(5,6,15)); PA(18:1(11Z)/22:0); PA(18:1(11Z)/22:1(13Z)); PA(18:1(11Z)/22:2(13Z,16Z)); PA(18:1(11Z)/22:4(7Z,10Z,13Z,16Z)); PA(18:1(11Z)/22:5(4Z,7Z,10Z,13Z,16Z)); PA(18:1(11Z)/22:5(4Z,7Z,10Z,13Z,19Z)-O(16,17)); PA(18:1(11Z)/22:5(7Z,10Z,13Z,16Z,19Z)); PA(18:1(11Z)/22:6(4Z,7Z,10Z,12E,16Z,19Z)-OH(14)); PA(18:1(11Z)/22:6(4Z,7Z,10Z,13E,15E,19Z)-OH(17)); PA(18:1(11Z)/22:6(4Z,7Z,10Z,13Z,16Z,19Z)); PA(18:1(11Z)/22:6(4Z,7Z,11E,13Z,15E,19Z)-2OH(10S,17)); PA(18:1(11Z)/22:6(4Z,8Z,10Z,13Z,16Z,19Z)-OH(7)); PA(18:1(11Z)/22:6(5Z,7Z,10Z,13Z,16Z,19Z)-OH(4)); PA(18:1(11Z)/22:6(5Z,8E,10Z,13Z,15E,19Z)-2OH(7S, 17S)); PA(18:1(11Z)/24:0); PA(18:1(11Z)/24:1(15Z)); PA(18:1(11Z)/5-iso PGF2VI); PA(18:1(11Z)/6 keto-PGF1alpha); PA(18:1(11Z)/LTE4); PA(18:1(11Z)/PGD1); PA(18:1(11Z)/PGD2); PA(18:1(11Z)/PGE1); PA(18:1(11Z)/PGE2); PA(18:1(11Z)/PGF1alpha); PA(18:1(11Z)/PGF2alpha); PA(18:1(11Z)/PGJ2); PA(18:1(11Z)/TXB2); PA(18:1(12Z)-2OH(9,10)/10:0); PA(18:1(12Z)-2OH(9,10)/12:0); PA(18:1(12Z)-2OH(9,10)/13:0); PA(18:1(12Z)-2OH(9,10)/14:0); PA(18:1(12Z)-2OH(9,10)/14:1(9Z)); PA(18:1(12Z)-2OH(9,10)/15:0); PA(18:1(12Z)-2OH(9,10)/16:0); PA(18:1(12Z)-2OH(9,10)/16:1(9Z)); PA(18:1(12Z)-2OH(9,10)/17:0); PA(18:1(12Z)-2OH(9,10)/18:0); PA(18:1(12Z)-2OH(9,10)/18:1(11Z)); PA(18:1(12Z)-2OH(9,10)/18:1(9Z)); PA(18:1(12Z)-2OH(9,10)/18:2(9Z,11Z)); PA(18:1(12Z)-2OH(9,10)/18:2(9Z,12Z)); PA(18:1(12Z)-2OH(9,10)/18:3(6Z,9Z,12Z)); PA(18:1(12Z)-2OH(9,10)/18:3(9Z,12Z,15Z)); PA(18:1(12Z)-2OH(9,10)/18:4(6Z,9Z,12Z,15Z)); PA(18:1(12Z)-2OH(9,10)/19:0); PA(18:1(12Z)-2OH(9,10)/19:2(10Z,13Z)); PA(18:1(12Z)-2OH(9,10)/20:0); PA(18:1(12Z)-2OH(9,10)/20:1(11Z)); PA(18:1(12Z)-2OH(9,10)/20:2(11Z,14Z)); PA(18:1(12Z)-2OH(9,10)/20:3(5Z,8Z,11Z)); PA(18:1(12Z)-2OH(9,10)/20:3(8Z,11Z,14Z)); PA(18:1(12Z)-2OH(9,10)/20:4(5Z,8Z,11Z,14Z)); PA(18:1(12Z)-2OH(9,10)/20:4(8Z,11Z,14Z,17Z)); PA(18:1(12Z)-2OH(9,10)/20:5(5Z,8Z,11Z,14Z,17Z)); PA(18:1(12Z)-2OH(9,10)/21:0); PA(18:1(12Z)-2OH(9,10)/22:0); PA(18:1(12Z)-2OH(9,10)/22:1(13Z)); PA(18:1(12Z)-2OH(9,10)/22:2(13Z,16Z)); PA(18:1(12Z)-2OH(9,10)/22:4(7Z,10Z,13Z,16Z)); PA(18:1(12Z)-2OH(9,10)/22:5(4Z,7Z,10Z,13Z,16Z)); PA(18:1(12Z)-2OH(9,10)/22:5(7Z,10Z,13Z,16Z,19Z)); PA(18:1(12Z)-2OH(9,10)/22:6(4Z,7Z,10Z,13Z,16Z,19Z)); PA(18:1(12Z)-2OH(9,10)/24:0); PA(18:1(12Z)-2OH(9,10)/24:1(15Z)); PA(18:1(12Z)-2OH(9,10)/2:0); PA(18:1(12Z)-2OH(9,10)/8:0); PA(18:1(12Z)-2OH(9,10)/a-13:0); PA(18:1(12Z)-2OH(9,10)/a-15:0); PA(18:1(12Z)-2OH(9,10)/a-17:0); PA(18:1(12Z)-2OH(9,10)/a-21:0); PA(18:1(12Z)-2OH(9,10)/a-25:0); PA(18:1(12Z)-2OH(9,10)/i-12:0); PA(18:1(12Z)-2OH(9,10)/i-13:0); PA(18:1(12Z)-2OH(9,10)/i-14:0); PA(18:1(12Z)-2OH(9,10)/i-15:0); PA(18:1(12Z)-2OH(9,10)/i-16:0); PA(18:1(12Z)-2OH(9,10)/i-17:0); PA(18:1(12Z)-2OH(9,10)/i-18:0); PA(18:1(12Z)-2OH(9,10)/i-19:0); PA(18:1(12Z)-2OH(9,10)/i-20:0); PA(18:1(12Z)-2OH(9,10)/i-21:0); PA(18:1(12Z)-2OH(9,10)/i-22:0); PA(18:1(12Z)-2OH(9,10)/i-24:0); PA(18:1(12Z)-2OH(9,10)/P-16:0); PA(18:1(12Z)-O(9S,10R)/10:0); PA(18:1(12Z)-O(9S,10R)/12:0); PA(18:1(12Z)-O(9S,10R)/13:0); PA(18:1(12Z)-O(9S,10R)/14:0); PA(18:1(12Z)-O(9S,10R)/14:1(9Z)); PA(18:1(12Z)-O(9S,10R)/15:0); PA(18:1(12Z)-O(9S,10R)/16:0); PA(18:1(12Z)-O(9S,10R)/16:1(9Z)); PA(18:1(12Z)-O(9S,10R)/17:0); PA(18:1(12Z)-O(9S,10R)/18:0); PA(18:1(12Z)-O(9S,10R)/18:1(11Z)); PA(18:1(12Z)-O(9S,10R)/18:1(9Z)); PA(18:1(12Z)-O(9S,10R)/18:2(9Z,11Z)); PA(18:1(12Z)-O(9S,10R)/18:2(9Z,12Z)); PA(18:1(12Z)-O(9S,10R)/18:3(6Z,9Z,12Z)); PA(18:1(12Z)-O(9S,10R)/18:3(9Z,12Z,15Z)); PA(18:1(12Z)-O(9S,10R)/18:4(6Z,9Z,12Z,15Z)); PA(18:1(12Z)-O(9S,10R)/19:0); PA(18:1(12Z)-O(9S,10R)/19:2(10Z,13Z)); PA(18:1(12Z)-O(9S,10R)/20:0); PA(18:1(12Z)-O(9S,10R)/20:1(11Z)); PA(18:1(12Z)-O(9S,10R)/20:2(11Z,14Z)); PA(18:1(12Z)-O(9S,10R)/20:3(5Z,8Z,11Z)); PA(18:1(12Z)-O(9S,10R)/20:3(8Z,11Z,14Z)); PA(18:1(12Z)-O(9S,10R)/20:4(5Z,8Z,11Z,14Z)); PA(18:1(12Z)-O(9S,10R)/20:4(8Z,11Z,14Z,17Z)); PA(18:1(12Z)-O(9S,10R)/20:5(5Z,8Z,11Z,14Z,17Z)); PA(18:1(12Z)-O(9S,10R)/21:0); PA(18:1(12Z)-O(9S,10R)/22:0); PA(18:1(12Z)-O(9S,10R)/22:1(13Z)); PA(18:1(12Z)-O(9S,10R)/22:2(13Z,16Z)); PA(18:1(12Z)-O(9S,10R)/22:4(7Z,10Z,13Z,16Z)); PA(18:1(12Z)-O(9S,10R)/22:5(4Z,7Z,10Z,13Z,16Z)); PA(18:1(12Z)-O(9S,10R)/22:5(7Z,10Z,13Z,16Z,19Z)); PA(18:1(12Z)-O(9S,10R)/22:6(4Z,7Z,10Z,13Z,16Z,19Z)); PA(18:1(12Z)-O(9S,10R)/24:0); PA(18:1(12Z)-O(9S,10R)/24:1(15Z)); PA(18:1(12Z)-O(9S,10R)/2:0); PA(18:1(12Z)-O(9S,10R)/8:0); PA(18:1(12Z)-O(9S,10R)/a-13:0); PA(18:1(12Z)-O(9S,10R)/a-15:0); PA(18:1(12Z)-O(9S,10R)/a-17:0); PA(18:1(12Z)-O(9S,10R)/a-21:0); PA(18:1(12Z)-O(9S,10R)/a-25:0); PA(18:1(12Z)-O(9S,10R)/i-12:0); PA(18:1(12Z)-O(9S,10R)/i-13:0); PA(18:1(12Z)-O(9S,10R)/i-14:0); PA(18:1(12Z)-O(9S,10R)/i-15:0); PA(18:1(12Z)-O(9S,10R)/i-16:0); PA(18:1(12Z)-O(9S,10R)/i-17:0); PA(18:1(12Z)-O(9S,10R)/i-18:0); PA(18:1(12Z)-O(9S,10R)/i-19:0); PA(18:1(12Z)-O(9S,10R)/i-20:0); PA(18:1(12Z)-O(9S,10R)/i-21:0); PA(18:1(12Z)-O(9S,10R)/i-22:0); PA(18:1(12Z)-O(9S,10R)/i-24:0); PA(18:1(12Z)-O(9S,10R)/P-16:0); PA(18:1(9Z)-O(12,13)/10:0); PA(18:1(9Z)-O(12,13)/12:0); PA(18:1(9Z)-O(12,13)/13:0); PA(18:1(9Z)-O(12,13)/14:0); PA(18:1(9Z)-O(12,13)/14:1(9Z)); PA(18:1(9Z)-O(12,13)/15:0); PA(18:1(9Z)-O(12,13)/16:0); PA(18:1(9Z)-O(12,13)/16:1(9Z)); PA(18:1(9Z)-O(12,13)/17:0); PA(18:1(9Z)-O(12,13)/18:0); PA(18:1(9Z)-O(12,13)/18:1(11Z)); PA(18:1(9Z)-O(12,13)/18:1(9Z)); PA(18:1(9Z)-O(12,13)/18:2(9Z,11Z)); PA(18:1(9Z)-O(12,13)/18:2(9Z,12Z)); PA(18:1(9Z)-O(12,13)/18:3(6Z,9Z,12Z)); PA(18:1(9Z)-O(12,13)/18:3(9Z,12Z,15Z)); PA(18:1(9Z)-O(12,13)/18:4(6Z,9Z,12Z,15Z)); PA(18:1(9Z)-O(12,13)/19:0); PA(18:1(9Z)-O(12,13)/19:2(10Z,13Z)); PA(18:1(9Z)-O(12,13)/20:0); PA(18:1(9Z)-O(12,13)/20:1(11Z)); PA(18:1(9Z)-O(12,13)/20:2(11Z,14Z)); PA(18:1(9Z)-O(12,13)/20:3(5Z,8Z,11Z)); PA(18:1(9Z)-O(12,13)/20:3(8Z,11Z,14Z)); PA(18:1(9Z)-O(12,13)/20:4(5Z,8Z,11Z,14Z)); PA(18:1(9Z)-O(12,13)/20:4(8Z,11Z,14Z,17Z)); PA(18:1(9Z)-O(12,13)/20:5(5Z,8Z,11Z,14Z,17Z)); PA(18:1(9Z)-O(12,13)/21:0); PA(18:1(9Z)-O(12,13)/22:0); PA(18:1(9Z)-O(12,13)/22:1(13Z)); PA(18:1(9Z)-O(12,13)/22:2(13Z,16Z)); PA(18:1(9Z)-O(12,13)/22:4(7Z,10Z,13Z,16Z)); PA(18:1(9Z)-O(12,13)/22:5(4Z,7Z,10Z,13Z,16Z)); PA(18:1(9Z)-O(12,13)/22:5(7Z,10Z,13Z,16Z,19Z)); PA(18:1(9Z)-O(12,13)/22:6(4Z,7Z,10Z,13Z,16Z,19Z)); PA(18:1(9Z)-O(12,13)/24:0); PA(18:1(9Z)-O(12,13)/24:1(15Z)); PA(18:1(9Z)-O(12,13)/2:0); PA(18:1(9Z)-O(12,13)/8:0); PA(18:1(9Z)-O(12,13)/a-13:0); PA(18:1(9Z)-O(12,13)/a-15:0); PA(18:1(9Z)-O(12,13)/a-17:0); PA(18:1(9Z)-O(12,13)/a-21:0); PA(18:1(9Z)-O(12,13)/a-25:0); PA(18:1(9Z)-O(12,13)/i-12:0); PA(18:1(9Z)-O(12,13)/i-13:0); PA(18:1(9Z)-O(12,13)/i-14:0); PA(18:1(9Z)-O(12,13)/i-15:0); PA(18:1(9Z)-O(12,13)/i-16:0); PA(18:1(9Z)-O(12,13)/i-17:0); PA(18:1(9Z)-O(12,13)/i-18:0); PA(18:1(9Z)-O(12,13)/i-19:0); PA(18:1(9Z)-O(12,13)/i-20:0); PA(18:1(9Z)-O(12,13)/i-21:0); PA(18:1(9Z)-O(12,13)/i-22:0); PA(18:1(9Z)-O(12,13)/i-24:0); PA(18:1(9Z)-O(12,13)/P-16:0); PA(18:1(9Z)/14:0); PA(18:1(9Z)/14:1(9Z)); PA(18:1(9Z)/15:0); PA(18:1(9Z)/16:0); PA(18:1(9Z)/16:1(9Z)); PA(18:1(9Z)/18:0); PA(18:1(9Z)/18:1(12Z)-2OH(9,10)); PA(18:1(9Z)/18:1(12Z)-O(9S,10R)); PA(18:1(9Z)/18:1(9Z)-O(12,13)); PA(18:1(9Z)/18:2(10E,12Z)+=O(9)); PA(18:1(9Z)/18:2(9Z,11E)+=O(13)); PA(18:1(9Z)/18:2(9Z,12Z)); PA(18:1(9Z)/18:3(10,12,15)-OH(9)); PA(18:1(9Z)/18:3(6Z,9Z,12Z)); PA(18:1(9Z)/18:3(9,11,15)-OH(13)); PA(18:1(9Z)/18:3(9Z,12Z,15Z)); PA(18:1(9Z)/18:4(6Z,9Z,12Z,15Z)); PA(18:1(9Z)/20:0); PA(18:1(9Z)/20:1(11Z)); PA(18:1(9Z)/20:2(11Z,14Z)); PA(18:1(9Z)/20:3(5Z,11Z,14Z)-O(8,9)); PA(18:1(9Z)/20:3(5Z,8Z,11Z)); PA(18:1(9Z)/20:3(5Z,8Z,11Z)-O(14R,15S)); PA(18:1(9Z)/20:3(5Z,8Z,14Z)-O(11S,12R)); PA(18:1(9Z)/20:3(6,8,11)-OH(5)); PA(18:1(9Z)/20:3(8Z,11Z,14Z)); PA(18:1(9Z)/20:3(8Z,11Z,14Z)-2OH(5,6)); PA(18:1(9Z)/20:3(8Z,11Z,14Z)-O(5,6)); PA(18:1(9Z)/20:4(5E,8Z,12Z,14Z)-OH(11R)); PA(18:1(9Z)/20:4(5Z,7E,11Z,14Z)-OH(9)); PA(18:1(9Z)/20:4(5Z,8Z,10E,14Z)-OH(12S)); PA(18:1(9Z)/20:4(5Z,8Z,11Z,13E)+=O(15)); PA(18:1(9Z)/20:4(5Z,8Z,11Z,13E)-OH(15S)); PA(18:1(9Z)/20:4(5Z,8Z,11Z,14Z)); PA(18:1(9Z)/20:4(5Z,8Z,11Z,14Z)-OH(16R)); PA(18:1(9Z)/20:4(5Z,8Z,11Z,14Z)-OH(17)); PA(18:1(9Z)/20:4(5Z,8Z,11Z,14Z)-OH(18R)); PA(18:1(9Z)/20:4(5Z,8Z,11Z,14Z)-OH(19S)); PA(18:1(9Z)/20:4(5Z,8Z,11Z,14Z)-OH(20)); PA(18:1(9Z)/20:4(6E,8Z,11Z,13E)-2OH(5S,15S)); PA(18:1(9Z)/20:4(6E,8Z,11Z,14Z)+=O(5)); PA(18:1(9Z)/20:4(6E,8Z,11Z,14Z)-OH(5S)); PA(18:1(9Z)/20:4(6Z,8E,10E,14Z)-2OH(5S,12R)); PA(18:1(9Z)/20:4(7E,9E,11Z,13E)-3OH(5S,6R,15S)); PA(18:1(9Z)/20:4(8Z,11Z,14Z,17Z)); PA(18:1(9Z)/20:4(8Z,11Z,14Z,17Z)-2OH(5S,6R)); PA(18:1(9Z)/20:5(5Z,8Z,10E,14Z,17Z)-OH(12)); PA(18:1(9Z)/20:5(5Z,8Z,11Z,14Z,16E)-OH(18)); PA(18:1(9Z)/20:5(5Z,8Z,11Z,14Z,16E)-OH(18R)); PA(18:1(9Z)/20:5(5Z,8Z,11Z,14Z,17Z)); PA(18:1(9Z)/20:5(6E,8Z,11Z,14Z,17Z)-OH(5)); PA(18:1(9Z)/20:5(7Z,9Z,11E,13E,17Z)-3OH(5,6,15)); PA(18:1(9Z)/22:0); PA(18:1(9Z)/22:1(13Z)); PA(18:1(9Z)/22:2(13Z,16Z)); PA(18:1(9Z)/22:4(7Z,10Z,13Z,16Z)); PA(18:1(9Z)/22:5(4Z,7Z,10Z,13Z,16Z)); PA(18:1(9Z)/22:5(4Z,7Z,10Z,13Z,19Z)-O(16,17)); PA(18:1(9Z)/22:5(7Z,10Z,13Z,16Z,19Z)); PA(18:1(9Z)/22:6(4Z,7Z,10Z,12E,16Z,19Z)-OH(14)); PA(18:1(9Z)/22:6(4Z,7Z,10Z,13E,15E,19Z)-OH(17)); PA(18:1(9Z)/22:6(4Z,7Z,10Z,13Z,16Z,19Z)); PA(18:1(9Z)/22:6(4Z,7Z,11E,13Z,15E,19Z)-2OH(10S,17)); PA(18:1(9Z)/22:6(4Z,8Z,10Z,13Z,16Z,19Z)-OH(7)); PA(18:1(9Z)/22:6(5Z,7Z,10Z,13Z,16Z,19Z)-OH(4)); PA(18:1(9Z)/22:6(5Z,8E,10Z,13Z,15E,19Z)-2OH(7S, 17S)); PA(18:1(9Z)/24:0); PA(18:1(9Z)/24:1(15Z)); PA(18:1(9Z)/5-iso PGF2VI); PA(18:1(9Z)/6 keto-PGF1alpha); PA(18:1(9Z)/LTE4); PA(18:1(9Z)/PGD1); PA(18:1(9Z)/PGD2); PA(18:1(9Z)/PGE1); PA(18:1(9Z)/PGE2); PA(18:1(9Z)/PGF1alpha); PA(18:1(9Z)/PGF2alpha); PA(18:1(9Z)/PGJ2); PA(18:1(9Z)/TXB2); PA(18:2(10E,12Z)+=O(9)/10:0); PA(18:2(10E,12Z)+=O(9)/12:0); PA(18:2(10E,12Z)+=O(9)/13:0); PA(18:2(10E,12Z)+=O(9)/14:0); PA(18:2(10E,12Z)+=O(9)/14:1(9Z)); PA(18:2(10E,12Z)+=O(9)/15:0); PA(18:2(10E,12Z)+=O(9)/16:0); PA(18:2(10E,12Z)+=O(9)/16:1(9Z)); PA(18:2(10E,12Z)+=O(9)/17:0); PA(18:2(10E,12Z)+=O(9)/18:0); PA(18:2(10E,12Z)+=O(9)/18:1(11Z)); PA(18:2(10E,12Z)+=O(9)/18:1(9Z)); PA(18:2(10E,12Z)+=O(9)/18:2(9Z,11Z)); PA(18:2(10E,12Z)+=O(9)/18:2(9Z,12Z)); PA(18:2(10E,12Z)+=O(9)/18:3(6Z,9Z,12Z)); PA(18:2(10E,12Z)+=O(9)/18:3(9Z,12Z,15Z)); PA(18:2(10E,12Z)+=O(9)/18:4(6Z,9Z,12Z,15Z)); PA(18:2(10E,12Z)+=O(9)/19:0); PA(18:2(10E,12Z)+=O(9)/19:2(10Z,13Z)); PA(18:2(10E,12Z)+=O(9)/20:0); PA(18:2(10E,12Z)+=O(9)/20:1(11Z)); PA(18:2(10E,12Z)+=O(9)/20:2(11Z,14Z)); PA(18:2(10E,12Z)+=O(9)/20:3(5Z,8Z,11Z)); PA(18:2(10E,12Z)+=O(9)/20:3(8Z,11Z,14Z)); PA(18:2(10E,12Z)+=O(9)/20:4(5Z,8Z,11Z,14Z)); PA(18:2(10E,12Z)+=O(9)/20:4(8Z,11Z,14Z,17Z)); PA(18:2(10E,12Z)+=O(9)/20:5(5Z,8Z,11Z,14Z,17Z)); PA(18:2(10E,12Z)+=O(9)/21:0); PA(18:2(10E,12Z)+=O(9)/22:0); PA(18:2(10E,12Z)+=O(9)/22:1(13Z)); PA(18:2(10E,12Z)+=O(9)/22:2(13Z,16Z)); PA(18:2(10E,12Z)+=O(9)/22:4(7Z,10Z,13Z,16Z)); PA(18:2(10E,12Z)+=O(9)/22:5(4Z,7Z,10Z,13Z,16Z)); PA(18:2(10E,12Z)+=O(9)/22:5(7Z,10Z,13Z,16Z,19Z)); PA(18:2(10E,12Z)+=O(9)/22:6(4Z,7Z,10Z,13Z,16Z,19Z)); PA(18:2(10E,12Z)+=O(9)/24:0); PA(18:2(10E,12Z)+=O(9)/24:1(15Z)); PA(18:2(10E,12Z)+=O(9)/2:0); PA(18:2(10E,12Z)+=O(9)/8:0); PA(18:2(10E,12Z)+=O(9)/a-13:0); PA(18:2(10E,12Z)+=O(9)/a-15:0); PA(18:2(10E,12Z)+=O(9)/a-17:0); PA(18:2(10E,12Z)+=O(9)/a-21:0); PA(18:2(10E,12Z)+=O(9)/a-25:0); PA(18:2(10E,12Z)+=O(9)/i-12:0); PA(18:2(10E,12Z)+=O(9)/i-13:0); PA(18:2(10E,12Z)+=O(9)/i-14:0); PA(18:2(10E,12Z)+=O(9)/i-15:0); PA(18:2(10E,12Z)+=O(9)/i-16:0); PA(18:2(10E,12Z)+=O(9)/i-17:0); PA(18:2(10E,12Z)+=O(9)/i-18:0); PA(18:2(10E,12Z)+=O(9)/i-19:0); PA(18:2(10E,12Z)+=O(9)/i-20:0); PA(18:2(10E,12Z)+=O(9)/i-21:0); PA(18:2(10E,12Z)+=O(9)/i-22:0); PA(18:2(10E,12Z)+=O(9)/i-24:0); PA(18:2(10E,12Z)+=O(9)/P-16:0); PA(18:2(9Z,11E)+=O(13)/10:0); PA(18:2(9Z,11E)+=O(13)/12:0); PA(18:2(9Z,11E)+=O(13)/13:0); PA(18:2(9Z,11E)+=O(13)/14:0); PA(18:2(9Z,11E)+=O(13)/14:1(9Z)); PA(18:2(9Z,11E)+=O(13)/15:0); PA(18:2(9Z,11E)+=O(13)/16:0); PA(18:2(9Z,11E)+=O(13)/16:1(9Z)); PA(18:2(9Z,11E)+=O(13)/17:0); PA(18:2(9Z,11E)+=O(13)/18:0); PA(18:2(9Z,11E)+=O(13)/18:1(11Z)); PA(18:2(9Z,11E)+=O(13)/18:1(9Z)); PA(18:2(9Z,11E)+=O(13)/18:2(9Z,11Z)); PA(18:2(9Z,11E)+=O(13)/18:2(9Z,12Z)); PA(18:2(9Z,11E)+=O(13)/18:3(6Z,9Z,12Z)); PA(18:2(9Z,11E)+=O(13)/18:3(9Z,12Z,15Z)); PA(18:2(9Z,11E)+=O(13)/18:4(6Z,9Z,12Z,15Z)); PA(18:2(9Z,11E)+=O(13)/19:0); PA(18:2(9Z,11E)+=O(13)/19:2(10Z,13Z)); PA(18:2(9Z,11E)+=O(13)/20:0); PA(18:2(9Z,11E)+=O(13)/20:1(11Z)); PA(18:2(9Z,11E)+=O(13)/20:2(11Z,14Z)); PA(18:2(9Z,11E)+=O(13)/20:3(5Z,8Z,11Z)); PA(18:2(9Z,11E)+=O(13)/20:3(8Z,11Z,14Z)); PA(18:2(9Z,11E)+=O(13)/20:4(5Z,8Z,11Z,14Z)); PA(18:2(9Z,11E)+=O(13)/20:4(8Z,11Z,14Z,17Z)); PA(18:2(9Z,11E)+=O(13)/20:5(5Z,8Z,11Z,14Z,17Z)); PA(18:2(9Z,11E)+=O(13)/21:0); PA(18:2(9Z,11E)+=O(13)/22:0); PA(18:2(9Z,11E)+=O(13)/22:1(13Z)); PA(18:2(9Z,11E)+=O(13)/22:2(13Z,16Z)); PA(18:2(9Z,11E)+=O(13)/22:4(7Z,10Z,13Z,16Z)); PA(18:2(9Z,11E)+=O(13)/22:5(4Z,7Z,10Z,13Z,16Z)); PA(18:2(9Z,11E)+=O(13)/22:5(7Z,10Z,13Z,16Z,19Z)); PA(18:2(9Z,11E)+=O(13)/22:6(4Z,7Z,10Z,13Z,16Z,19Z)); PA(18:2(9Z,11E)+=O(13)/24:0); PA(18:2(9Z,11E)+=O(13)/24:1(15Z)); PA(18:2(9Z,11E)+=O(13)/2:0); PA(18:2(9Z,11E)+=O(13)/8:0); PA(18:2(9Z,11E)+=O(13)/a-13:0); PA(18:2(9Z,11E)+=O(13)/a-15:0); PA(18:2(9Z,11E)+=O(13)/a-17:0); PA(18:2(9Z,11E)+=O(13)/a-21:0); PA(18:2(9Z,11E)+=O(13)/a-25:0); PA(18:2(9Z,11E)+=O(13)/i-12:0); PA(18:2(9Z,11E)+=O(13)/i-13:0); PA(18:2(9Z,11E)+=O(13)/i-14:0); PA(18:2(9Z,11E)+=O(13)/i-15:0); PA(18:2(9Z,11E)+=O(13)/i-16:0); PA(18:2(9Z,11E)+=O(13)/i-17:0); PA(18:2(9Z,11E)+=O(13)/i-18:0); PA(18:2(9Z,11E)+=O(13)/i-19:0); PA(18:2(9Z,11E)+=O(13)/i-20:0); PA(18:2(9Z,11E)+=O(13)/i-21:0); PA(18:2(9Z,11E)+=O(13)/i-22:0); PA(18:2(9Z,11E)+=O(13)/i-24:0); PA(18:2(9Z,11E)+=O(13)/P-16:0); PA(18:2(9Z,11Z)/18:1(12Z)-2OH(9,10)); PA(18:2(9Z,11Z)/18:1(12Z)-O(9S,10R)); PA(18:2(9Z,11Z)/18:1(9Z)-O(12,13)); PA(18:2(9Z,11Z)/18:2(10E,12Z)+=O(9)); PA(18:2(9Z,11Z)/18:2(9Z,11E)+=O(13)); PA(18:2(9Z,11Z)/18:3(10,12,15)-OH(9)); PA(18:2(9Z,11Z)/18:3(9,11,15)-OH(13)); PA(18:2(9Z,11Z)/20:3(5Z,11Z,14Z)-O(8,9)); PA(18:2(9Z,11Z)/20:3(5Z,8Z,11Z)-O(14R,15S)); PA(18:2(9Z,11Z)/20:3(5Z,8Z,14Z)-O(11S,12R)); PA(18:2(9Z,11Z)/20:3(6,8,11)-OH(5)); PA(18:2(9Z,11Z)/20:3(8Z,11Z,14Z)-2OH(5,6)); PA(18:2(9Z,11Z)/20:3(8Z,11Z,14Z)-O(5,6)); PA(18:2(9Z,11Z)/20:4(5E,8Z,12Z,14Z)-OH(11R)); PA(18:2(9Z,11Z)/20:4(5Z,7E,11Z,14Z)-OH(9)); PA(18:2(9Z,11Z)/20:4(5Z,8Z,10E,14Z)-OH(12S)); PA(18:2(9Z,11Z)/20:4(5Z,8Z,11Z,13E)+=O(15)); PA(18:2(9Z,11Z)/20:4(5Z,8Z,11Z,13E)-OH(15S)); PA(18:2(9Z,11Z)/20:4(5Z,8Z,11Z,14Z)-OH(16R)); PA(18:2(9Z,11Z)/20:4(5Z,8Z,11Z,14Z)-OH(17)); PA(18:2(9Z,11Z)/20:4(5Z,8Z,11Z,14Z)-OH(18R)); PA(18:2(9Z,11Z)/20:4(5Z,8Z,11Z,14Z)-OH(19S)); PA(18:2(9Z,11Z)/20:4(5Z,8Z,11Z,14Z)-OH(20)); PA(18:2(9Z,11Z)/20:4(6E,8Z,11Z,13E)-2OH(5S,15S)); PA(18:2(9Z,11Z)/20:4(6E,8Z,11Z,14Z)+=O(5)); PA(18:2(9Z,11Z)/20:4(6E,8Z,11Z,14Z)-OH(5S)); PA(18:2(9Z,11Z)/20:4(6Z,8E,10E,14Z)-2OH(5S,12R)); PA(18:2(9Z,11Z)/20:4(7E,9E,11Z,13E)-3OH(5S,6R,15S)); PA(18:2(9Z,11Z)/20:4(8Z,11Z,14Z,17Z)-2OH(5S,6R)); PA(18:2(9Z,11Z)/20:5(5Z,8Z,10E,14Z,17Z)-OH(12)); PA(18:2(9Z,11Z)/20:5(5Z,8Z,11Z,14Z,16E)-OH(18)); PA(18:2(9Z,11Z)/20:5(5Z,8Z,11Z,14Z,16E)-OH(18R)); PA(18:2(9Z,11Z)/20:5(6E,8Z,11Z,14Z,17Z)-OH(5)); PA(18:2(9Z,11Z)/20:5(7Z,9Z,11E,13E,17Z)-3OH(5,6,15)); PA(18:2(9Z,11Z)/22:5(4Z,7Z,10Z,13Z,19Z)-O(16,17)); PA(18:2(9Z,11Z)/22:6(4Z,7Z,10Z,12E,16Z,19Z)-OH(14)); PA(18:2(9Z,11Z)/22:6(4Z,7Z,10Z,13E,15E,19Z)-OH(17)); PA(18:2(9Z,11Z)/22:6(4Z,7Z,11E,13Z,15E,19Z)-2OH(10S,17)); PA(18:2(9Z,11Z)/22:6(4Z,8Z,10Z,13Z,16Z,19Z)-OH(7)); PA(18:2(9Z,11Z)/22:6(5Z,7Z,10Z,13Z,16Z,19Z)-OH(4)); PA(18:2(9Z,11Z)/22:6(5Z,8E,10Z,13Z,15E,19Z)-2OH(7S, 17S)); PA(18:2(9Z,11Z)/5-iso PGF2VI); PA(18:2(9Z,11Z)/6 keto-PGF1alpha); PA(18:2(9Z,11Z)/LTE4); PA(18:2(9Z,11Z)/PGD1); PA(18:2(9Z,11Z)/PGD2); PA(18:2(9Z,11Z)/PGE1); PA(18:2(9Z,11Z)/PGE2); PA(18:2(9Z,11Z)/PGF1alpha); PA(18:2(9Z,11Z)/PGF2alpha); PA(18:2(9Z,11Z)/PGJ2); PA(18:2(9Z,11Z)/TXB2); PA(18:2(9Z,12Z)/14:0); PA(18:2(9Z,12Z)/14:1(9Z)); PA(18:2(9Z,12Z)/15:0); PA(18:2(9Z,12Z)/16:0); PA(18:2(9Z,12Z)/16:1(9Z)); PA(18:2(9Z,12Z)/18:0); PA(18:2(9Z,12Z)/18:1(11Z)); PA(18:2(9Z,12Z)/18:1(12Z)-2OH(9,10)); PA(18:2(9Z,12Z)/18:1(12Z)-O(9S,10R)); PA(18:2(9Z,12Z)/18:1(9Z)); PA(18:2(9Z,12Z)/18:1(9Z)-O(12,13)); PA(18:2(9Z,12Z)/18:2(10E,12Z)+=O(9)); PA(18:2(9Z,12Z)/18:2(9Z,11E)+=O(13)); PA(18:2(9Z,12Z)/18:2(9Z,12Z)); PA(18:2(9Z,12Z)/18:3(10,12,15)-OH(9)); PA(18:2(9Z,12Z)/18:3(6Z,9Z,12Z)); PA(18:2(9Z,12Z)/18:3(9,11,15)-OH(13)); PA(18:2(9Z,12Z)/18:3(9Z,12Z,15Z)); PA(18:2(9Z,12Z)/18:4(6Z,9Z,12Z,15Z)); PA(18:2(9Z,12Z)/20:0); PA(18:2(9Z,12Z)/20:1(11Z)); PA(18:2(9Z,12Z)/20:2(11Z,14Z)); PA(18:2(9Z,12Z)/20:3(5Z,11Z,14Z)-O(8,9)); PA(18:2(9Z,12Z)/20:3(5Z,8Z,11Z)); PA(18:2(9Z,12Z)/20:3(5Z,8Z,11Z)-O(14R,15S)); PA(18:2(9Z,12Z)/20:3(5Z,8Z,14Z)-O(11S,12R)); PA(18:2(9Z,12Z)/20:3(6,8,11)-OH(5)); PA(18:2(9Z,12Z)/20:3(8Z,11Z,14Z)); PA(18:2(9Z,12Z)/20:3(8Z,11Z,14Z)-2OH(5,6)); PA(18:2(9Z,12Z)/20:3(8Z,11Z,14Z)-O(5,6)); PA(18:2(9Z,12Z)/20:4(5E,8Z,12Z,14Z)-OH(11R)); PA(18:2(9Z,12Z)/20:4(5Z,7E,11Z,14Z)-OH(9)); PA(18:2(9Z,12Z)/20:4(5Z,8Z,10E,14Z)-OH(12S)); PA(18:2(9Z,12Z)/20:4(5Z,8Z,11Z,13E)+=O(15)); PA(18:2(9Z,12Z)/20:4(5Z,8Z,11Z,13E)-OH(15S)); PA(18:2(9Z,12Z)/20:4(5Z,8Z,11Z,14Z)); PA(18:2(9Z,12Z)/20:4(5Z,8Z,11Z,14Z)-OH(16R)); PA(18:2(9Z,12Z)/20:4(5Z,8Z,11Z,14Z)-OH(17)); PA(18:2(9Z,12Z)/20:4(5Z,8Z,11Z,14Z)-OH(18R)); PA(18:2(9Z,12Z)/20:4(5Z,8Z,11Z,14Z)-OH(19S)); PA(18:2(9Z,12Z)/20:4(5Z,8Z,11Z,14Z)-OH(20)); PA(18:2(9Z,12Z)/20:4(6E,8Z,11Z,13E)-2OH(5S,15S)); PA(18:2(9Z,12Z)/20:4(6E,8Z,11Z,14Z)+=O(5)); PA(18:2(9Z,12Z)/20:4(6E,8Z,11Z,14Z)-OH(5S)); PA(18:2(9Z,12Z)/20:4(6Z,8E,10E,14Z)-2OH(5S,12R)); PA(18:2(9Z,12Z)/20:4(7E,9E,11Z,13E)-3OH(5S,6R,15S)); PA(18:2(9Z,12Z)/20:4(8Z,11Z,14Z,17Z)); PA(18:2(9Z,12Z)/20:4(8Z,11Z,14Z,17Z)-2OH(5S,6R)); PA(18:2(9Z,12Z)/20:5(5Z,8Z,10E,14Z,17Z)-OH(12)); PA(18:2(9Z,12Z)/20:5(5Z,8Z,11Z,14Z,16E)-OH(18)); PA(18:2(9Z,12Z)/20:5(5Z,8Z,11Z,14Z,16E)-OH(18R)); PA(18:2(9Z,12Z)/20:5(5Z,8Z,11Z,14Z,17Z)); PA(18:2(9Z,12Z)/20:5(6E,8Z,11Z,14Z,17Z)-OH(5)); PA(18:2(9Z,12Z)/20:5(7Z,9Z,11E,13E,17Z)-3OH(5,6,15)); PA(18:2(9Z,12Z)/22:0); PA(18:2(9Z,12Z)/22:1(13Z)); PA(18:2(9Z,12Z)/22:2(13Z,16Z)); PA(18:2(9Z,12Z)/22:4(7Z,10Z,13Z,16Z)); PA(18:2(9Z,12Z)/22:5(4Z,7Z,10Z,13Z,16Z)); PA(18:2(9Z,12Z)/22:5(4Z,7Z,10Z,13Z,19Z)-O(16,17)); PA(18:2(9Z,12Z)/22:5(7Z,10Z,13Z,16Z,19Z)); PA(18:2(9Z,12Z)/22:6(4Z,7Z,10Z,12E,16Z,19Z)-OH(14)); PA(18:2(9Z,12Z)/22:6(4Z,7Z,10Z,13E,15E,19Z)-OH(17)); PA(18:2(9Z,12Z)/22:6(4Z,7Z,10Z,13Z,16Z,19Z)); PA(18:2(9Z,12Z)/22:6(4Z,7Z,11E,13Z,15E,19Z)-2OH(10S,17)); PA(18:2(9Z,12Z)/22:6(4Z,8Z,10Z,13Z,16Z,19Z)-OH(7)); PA(18:2(9Z,12Z)/22:6(5Z,7Z,10Z,13Z,16Z,19Z)-OH(4)); PA(18:2(9Z,12Z)/22:6(5Z,8E,10Z,13Z,15E,19Z)-2OH(7S, 17S)); PA(18:2(9Z,12Z)/24:0); PA(18:2(9Z,12Z)/24:1(15Z)); PA(18:2(9Z,12Z)/5-iso PGF2VI); PA(18:2(9Z,12Z)/6 keto-PGF1alpha); PA(18:2(9Z,12Z)/LTE4); PA(18:2(9Z,12Z)/PGD1); PA(18:2(9Z,12Z)/PGD2); PA(18:2(9Z,12Z)/PGE1); PA(18:2(9Z,12Z)/PGE2); PA(18:2(9Z,12Z)/PGF1alpha); PA(18:2(9Z,12Z)/PGF2alpha); PA(18:2(9Z,12Z)/PGJ2); PA(18:2(9Z,12Z)/TXB2); PA(18:3(10,12,15)-OH(9)/10:0); PA(18:3(10,12,15)-OH(9)/12:0); PA(18:3(10,12,15)-OH(9)/13:0); PA(18:3(10,12,15)-OH(9)/14:0); PA(18:3(10,12,15)-OH(9)/14:1(9Z)); PA(18:3(10,12,15)-OH(9)/15:0); PA(18:3(10,12,15)-OH(9)/16:0); PA(18:3(10,12,15)-OH(9)/16:1(9Z)); PA(18:3(10,12,15)-OH(9)/17:0); PA(18:3(10,12,15)-OH(9)/18:0); PA(18:3(10,12,15)-OH(9)/18:1(11Z)); PA(18:3(10,12,15)-OH(9)/18:1(9Z)); PA(18:3(10,12,15)-OH(9)/18:2(9Z,11Z)); PA(18:3(10,12,15)-OH(9)/18:2(9Z,12Z)); PA(18:3(10,12,15)-OH(9)/18:3(6Z,9Z,12Z)); PA(18:3(10,12,15)-OH(9)/18:3(9Z,12Z,15Z)); PA(18:3(10,12,15)-OH(9)/18:4(6Z,9Z,12Z,15Z)); PA(18:3(10,12,15)-OH(9)/19:0); PA(18:3(10,12,15)-OH(9)/19:2(10Z,13Z)); PA(18:3(10,12,15)-OH(9)/20:0); PA(18:3(10,12,15)-OH(9)/20:1(11Z)); PA(18:3(10,12,15)-OH(9)/20:2(11Z,14Z)); PA(18:3(10,12,15)-OH(9)/20:3(5Z,8Z,11Z)); PA(18:3(10,12,15)-OH(9)/20:3(8Z,11Z,14Z)); PA(18:3(10,12,15)-OH(9)/20:4(5Z,8Z,11Z,14Z)); PA(18:3(10,12,15)-OH(9)/20:4(8Z,11Z,14Z,17Z)); PA(18:3(10,12,15)-OH(9)/20:5(5Z,8Z,11Z,14Z,17Z)); PA(18:3(10,12,15)-OH(9)/21:0); PA(18:3(10,12,15)-OH(9)/22:0); PA(18:3(10,12,15)-OH(9)/22:1(13Z)); PA(18:3(10,12,15)-OH(9)/22:2(13Z,16Z)); PA(18:3(10,12,15)-OH(9)/22:4(7Z,10Z,13Z,16Z)); PA(18:3(10,12,15)-OH(9)/22:5(4Z,7Z,10Z,13Z,16Z)); PA(18:3(10,12,15)-OH(9)/22:5(7Z,10Z,13Z,16Z,19Z)); PA(18:3(10,12,15)-OH(9)/22:6(4Z,7Z,10Z,13Z,16Z,19Z)); PA(18:3(10,12,15)-OH(9)/24:0); PA(18:3(10,12,15)-OH(9)/24:1(15Z)); PA(18:3(10,12,15)-OH(9)/2:0); PA(18:3(10,12,15)-OH(9)/8:0); PA(18:3(10,12,15)-OH(9)/a-13:0); PA(18:3(10,12,15)-OH(9)/a-15:0); PA(18:3(10,12,15)-OH(9)/a-17:0); PA(18:3(10,12,15)-OH(9)/a-21:0); PA(18:3(10,12,15)-OH(9)/a-25:0); PA(18:3(10,12,15)-OH(9)/i-12:0); PA(18:3(10,12,15)-OH(9)/i-13:0); PA(18:3(10,12,15)-OH(9)/i-14:0); PA(18:3(10,12,15)-OH(9)/i-15:0); PA(18:3(10,12,15)-OH(9)/i-16:0); PA(18:3(10,12,15)-OH(9)/i-17:0); PA(18:3(10,12,15)-OH(9)/i-18:0); PA(18:3(10,12,15)-OH(9)/i-19:0); PA(18:3(10,12,15)-OH(9)/i-20:0); PA(18:3(10,12,15)-OH(9)/i-21:0); PA(18:3(10,12,15)-OH(9)/i-22:0); PA(18:3(10,12,15)-OH(9)/i-24:0); PA(18:3(10,12,15)-OH(9)/P-16:0); PA(18:3(6Z,9Z,12Z)/14:0); PA(18:3(6Z,9Z,12Z)/14:1(9Z)); PA(18:3(6Z,9Z,12Z)/15:0); PA(18:3(6Z,9Z,12Z)/16:0); PA(18:3(6Z,9Z,12Z)/16:1(9Z)); PA(18:3(6Z,9Z,12Z)/18:0); PA(18:3(6Z,9Z,12Z)/18:1(11Z)); PA(18:3(6Z,9Z,12Z)/18:1(12Z)-2OH(9,10)); PA(18:3(6Z,9Z,12Z)/18:1(12Z)-O(9S,10R)); PA(18:3(6Z,9Z,12Z)/18:1(9Z)); PA(18:3(6Z,9Z,12Z)/18:1(9Z)-O(12,13)); PA(18:3(6Z,9Z,12Z)/18:2(10E,12Z)+=O(9)); PA(18:3(6Z,9Z,12Z)/18:2(9Z,11E)+=O(13)); PA(18:3(6Z,9Z,12Z)/18:2(9Z,12Z)); PA(18:3(6Z,9Z,12Z)/18:3(10,12,15)-OH(9)); PA(18:3(6Z,9Z,12Z)/18:3(6Z,9Z,12Z)); PA(18:3(6Z,9Z,12Z)/18:3(9Z,12Z,15Z)); PA(18:3(6Z,9Z,12Z)/18:4(6Z,9Z,12Z,15Z)); PA(18:3(6Z,9Z,12Z)/20:0); PA(18:3(6Z,9Z,12Z)/20:1(11Z)); PA(18:3(6Z,9Z,12Z)/20:2(11Z,14Z)); PA(18:3(6Z,9Z,12Z)/20:3(5Z,11Z,14Z)-O(8,9)); PA(18:3(6Z,9Z,12Z)/20:3(5Z,8Z,11Z)); PA(18:3(6Z,9Z,12Z)/20:3(5Z,8Z,11Z)-O(14R,15S)); PA(18:3(6Z,9Z,12Z)/20:3(5Z,8Z,14Z)-O(11S,12R)); PA(18:3(6Z,9Z,12Z)/20:3(6,8,11)-OH(5)); PA(18:3(6Z,9Z,12Z)/20:3(8Z,11Z,14Z)); PA(18:3(6Z,9Z,12Z)/20:3(8Z,11Z,14Z)-2OH(5,6)); PA(18:3(6Z,9Z,12Z)/20:3(8Z,11Z,14Z)-O(5,6)); PA(18:3(6Z,9Z,12Z)/20:4(5E,8Z,12Z,14Z)-OH(11R)); PA(18:3(6Z,9Z,12Z)/20:4(5Z,7E,11Z,14Z)-OH(9)); PA(18:3(6Z,9Z,12Z)/20:4(5Z,8Z,10E,14Z)-OH(12S)); PA(18:3(6Z,9Z,12Z)/20:4(5Z,8Z,11Z,13E)+=O(15)); PA(18:3(6Z,9Z,12Z)/20:4(5Z,8Z,11Z,13E)-OH(15S)); PA(18:3(6Z,9Z,12Z)/20:4(5Z,8Z,11Z,14Z)); PA(18:3(6Z,9Z,12Z)/20:4(5Z,8Z,11Z,14Z)-OH(16R)); PA(18:3(6Z,9Z,12Z)/20:4(5Z,8Z,11Z,14Z)-OH(17)); PA(18:3(6Z,9Z,12Z)/20:4(5Z,8Z,11Z,14Z)-OH(18R)); PA(18:3(6Z,9Z,12Z)/20:4(5Z,8Z,11Z,14Z)-OH(19S)); PA(18:3(6Z,9Z,12Z)/20:4(5Z,8Z,11Z,14Z)-OH(20)); PA(18:3(6Z,9Z,12Z)/20:4(6E,8Z,11Z,13E)-2OH(5S,15S))